Pathway: Carbon metabolism - Rhizobium sp. 32-5/1
KEGG pathway rhio01200
Organism: Rhizobium sp. 32-5/1 (Prokaryotes > Bacteria > Alphaproteobacteria > Rhizobium)
Genes are placed on KEGG's reference pathway by orthology. The organism may not use every step.
Only part of this genome's gene assignments is listed here.
Class: Pathway map

## Glycine cleavage system (module M00621, partly present)
1. Glycine + Lipoylprotein => [Protein]-S8-aminomethyldihydrolipoyllysine + CO2. Reaction R03425.
2. [Protein]-S8-aminomethyldihydrolipoyllysine + Tetrahydrofolate <=> Dihydrolipoylprotein + 5,10-Methylenetetrahydrofolate + Ammonia (R04125, EC 2.1.2.10). Catalysed by glycine cleavage system T protein (aminomethyltransferase): gcvT (P6U16_00375).
3. Dihydrolipoylprotein => Lipoylprotein. Dihydrolipoylprotein + NAD+ <=> Lipoylprotein + NADH + H+ (R03815, EC 1.8.1.4). Catalysed by dihydrolipoyl dehydrogenase: lpdA (P6U16_13785), lpdA (P6U16_14645).
4. From the substrate of step 2: Glycine + Tetrahydrofolate => Ammonia + 5,10-Methylenetetrahydrofolate. Glycine + Tetrahydrofolate + NAD+ <=> 5,10-Methylenetetrahydrofolate + Ammonia + CO2 + NADH + H+ (R01221, EC 1.4.1.27). Catalysed by dihydrolipoyl dehydrogenase: lpdA; glycine cleavage system T protein (aminomethyltransferase): gcvT; glycine cleavage system H protein: gcvH (P6U16_00370).

## Entner-Doudoroff pathway, glucose-6P => glyceraldehyde-3P + pyruvate (module M00008, partly present)
1. beta-D-Glucose 6-phosphate => D-Glucono-1,5-lactone 6-phosphate. beta-D-Glucose 6-phosphate + NADP+ <=> D-Glucono-1,5-lactone 6-phosphate + NADPH + H+ (R02736, EC 1.1.1.363, 1.1.1.49). Catalysed by glucose-6-phosphate 1-dehydrogenase: zwf (P6U16_06985).
2. D-Glucono-1,5-lactone 6-phosphate => 6-Phospho-D-gluconate. Reaction R02035.
3. 6-Phospho-D-gluconate => 2-Dehydro-3-deoxy-6-phospho-D-gluconate. 6-Phospho-D-gluconate <=> 2-Dehydro-3-deoxy-6-phospho-D-gluconate + H2O (R02036, EC 4.2.1.12). Catalysed by phosphogluconate dehydratase: edd (P6U16_06995).
4. 2-Dehydro-3-deoxy-6-phospho-D-gluconate <=> D-Glyceraldehyde 3-phosphate + Pyruvate. Reaction R05605.

## Further reactions
Acetyl-CoA => Malonyl-CoA. ATP + Acetyl-CoA + HCO3- <=> ADP + Orthophosphate + Malonyl-CoA (R00742, EC 6.4.1.2). Catalysed by acetyl-CoA carboxylase carboxyl transferase subunit beta: accD (P6U16_11455).
(R)-Methylmalonyl-CoA <=> Succinyl-CoA (R00833, EC 5.4.99.2). Catalysed by methylmalonyl-CoA mutase: scpA (P6U16_12095).
Fumarate <=> (S)-Malate. (S)-Malate <=> Fumarate + H2O (R01082, EC 4.2.1.2). Catalysed by fumarate hydratase, class II: fumC (P6U16_21055).
Succinate <=> Succinyl-CoA. ATP + Succinate + CoA <=> ADP + Orthophosphate + Succinyl-CoA (R00405, EC 6.2.1.5). Catalysed by succinyl-CoA synthetase alpha subunit: sucD (P6U16_13750); succinyl-CoA synthetase beta subunit: sucC (P6U16_13740).
D-Glyceraldehyde 3-phosphate <=> Glycerone phosphate (R01015, EC 5.3.1.1). Catalysed by triosephosphate isomerase (TIM): tpiA (P6U16_02135).
D-Ribose 5-phosphate <=> D-Ribulose 5-phosphate (R01056, EC 5.3.1.6). Catalysed by ribose 5-phosphate isomerase A: rpiA (P6U16_21070).
Phosphoenolpyruvate => Pyruvate. ATP + Pyruvate <=> ADP + Phosphoenolpyruvate (R00200, EC 2.7.1.40). Catalysed by pyruvate kinase: pyk (P6U16_16005).
Hydrogen peroxide => Oxygen. 2 Hydrogen peroxide <=> Oxygen + 2 H2O (R00009, EC 1.11.1.6). Catalysed by catalase: catE (P6U16_12995).
beta-D-Glucose 6-phosphate => D-Glucono-1,5-lactone 6-phosphate. beta-D-Glucose 6-phosphate + NAD+ <=> D-Glucono-1,5-lactone 6-phosphate + NADH + H+ (R10907, EC 1.1.1.363). Catalysed by glucose-6-phosphate 1-dehydrogenase: zwf.
Acetate => Acetyl-CoA. ATP + Acetate + CoA <=> AMP + Diphosphate + Acetyl-CoA (R00235, EC 6.2.1.1). Catalysed by acetyl-CoA synthetase: acs (P6U16_11705).
O-Phospho-L-serine => L-Serine. O-Phospho-L-serine + H2O <=> L-Serine + Orthophosphate (R00582, EC 3.1.3.3). Catalysed by phosphoserine phosphatase: serB (P6U16_19915).
L-Serine => O-Acetyl-L-serine. L-Serine + Acetyl-CoA <=> O-Acetyl-L-serine + CoA (R00586, EC 2.3.1.30). Catalysed by serine O-acetyltransferase: cysE (P6U16_01830).
Isocitrate => Glyoxylate. Isocitrate <=> Succinate + Glyoxylate (R00479, EC 4.1.3.1). Catalysed by isocitrate/methylisocitrate lyase: aceA (P6U16_06935).
Pyruvate => Acetyl-CoA. Pyruvate + CoA + NAD+ <=> Acetyl-CoA + CO2 + NADH + H+ (R00209, EC 1.2.1.104). Catalysed by dihydrolipoyl dehydrogenase: lpdA; pyruvate dehydrogenase E2 component (dihydrolipoyllysine-residue acetyltransferase): P6U16_02070.
2-Oxoglutarate => Succinyl-CoA. 2-Oxoglutarate + CoA + NAD+ <=> Succinyl-CoA + CO2 + NADH + H+ (R08549, EC 1.2.1.105). Catalysed by dihydrolipoyl dehydrogenase: lpdA.
L-Serine => Ammonia + Pyruvate. L-Serine <=> Pyruvate + Ammonia (R00220, EC 4.3.1.19). Catalysed by threonine dehydratase: ilvA (P6U16_00730).
Formaldehyde => Formate. S-Formylglutathione + H2O <=> Formate + Glutathione (R00527, EC 3.1.2.12). Catalysed by S-formylglutathione hydrolase: fghA (P6U16_02440).

## Modules complete in this genome
Pentose phosphate pathway, non-oxidative phase, fructose-6P => ribose-5P (M00007)
